Cardiolipin Biosynthesis CL(22:5(7Z,10Z,13Z,16Z,19Z)/20:2(11Z,14Z)/20:4(5Z,8Z,11Z,14Z)/22:6(4Z,7Z,10Z,13Z,16Z,19Z)) (SMP0407726)

Organism: Mus musculus
Category: Metabolite Pathway / Metabolic

Description
Cardiolipin (CL) is an important component of the inner mitochondrial membrane where it constitutes about 20% of the total lipid composition. It is essential for the optimal function of numerous enzymes that are involved in mitochondrial energy metabolism (Wikipedia). Cardiolipin biosynthesis occurs mainly in the mitochondria, but there also exists an alternative synthesis route for CDP-diacylglycerol that takes place in the endoplasmic reticulum. This second route may supplement this pathway. All membrane-localized enzymes are coloured dark green in the image. First, dihydroxyacetone phosphate (or glycerone phosphate) from glycolysis is used by the cytosolic enzyme glycerol-3-phosphate dehydrogenase [NAD(+)] to synthesize sn-glycerol 3-phosphate. Second, the mitochondrial outer membrane enzyme glycerol-3-phosphate acyltransferase esterifies an acyl-group to the sn-1 position of sn-glycerol 3-phosphate to form 1-acyl-sn-glycerol 3-phosphate (lysophosphatidic acid or LPA). Third, the enzyme 1-acyl-sn-glycerol-3-phosphate acyltransferase converts LPA into phosphatidic acid (PA or 1,2-diacyl-sn-glycerol 3-phosphate) by esterifying an acyl-group to the sn-2 position of the glycerol backbone. PA is then transferred to the inner mitochondrial membrane to continue cardiolipin synthesis. Fourth, magnesium-dependent phosphatidate cytidylyltransferase catalyzes the conversion of PA into CDP-diacylglycerol. Fifth, CDP-diacylglycerol--glycerol-3-phosphate 3-phosphatidyltransferase synthesizes phosphatidylglycerophosphate (PGP). Sixth, phosphatidylglycerophosphatase and protein-tyrosine phosphatase dephosphorylates PGP to form phosphatidylglycerol (PG). Last, cardiolipin synthase catalyzes the synthesis of cardiolipin by transferring a phosphatidyl group from a second CDP-diacylglycerol to PG. It requires a divalent metal cation cofactor.

References
PMID 3027100, PMID 3755721, PMID 3015943, PMID 1721057, PMID 16682971, PMID 16141072